Result_Arabidopsis_CoreModel (ankueken/SCC), a genome-scale metabolic model of Arabidopsis thaliana: subsystems with one or two reactions

starch degradation, sucrose degradation
- Glucose + ATP -> Glucose 6-phosphate + ADP + H+, proton in the cytosol. Hexokinase (EC 2.7.1.1), encoded by HXK2.

sucrose synthesis, sucrose degradation, gluconeogenesis
- Fructose 6-phosphate -> Glucose 6-phosphate in the cytosol. G6P isomerase (EC 5.3.1.9), encoded by 2*(PGI1 or AT5G42740).
- Glucose 6-phosphate -> Fructose 6-phosphate in the cytosol. G6P isomerase (EC 5.3.1.9), encoded by 2*(PGI1 or AT5G42740).

sucrose synthesis, sucrose degradation
- Glucose 6-phosphate -> Glucose 1-phosphate in the cytosol. Phosphoglucomutase (EC 5.4.2.2), encoded by PGM3 or PGM2 or PGM.
- Glucose 1-phosphate -> Glucose 6-phosphate in the cytosol. Phosphoglucomutase (EC 5.4.2.2), encoded by PGM3 or PGM2 or PGM.

sucrose synthesis, sucrose degradation, pyrophosphate recycling
- H+, proton + Glucose 1-phosphate + Uridine triphosphate -> UDP-Glucose + Diphosphate, Pyrophosphate in the cytosol. UDPG pyrophosphorylase (EC 2.7.7.9), encoded by UGP2 or UGP1.
- UDP-Glucose + Diphosphate, Pyrophosphate -> H+, proton + Glucose 1-phosphate + Uridine triphosphate in the cytosol. UDPG pyrophosphorylase (EC 2.7.7.9), encoded by UGP2 or UGP1.

trehalose synthesis
- Glucose 6-phosphate + UDP-Glucose -> Uridine diphosphate + Trehalose 6-phosphate in the cytosol. UDPG:G6P glucosyltransferase (EC 2.4.1.15), encoded by TPS10 or TPS11 or TPS1 or TPS2 or TPS3 or TPS7.
- H2O, water + Trehalose 6-phosphate -> Orthophosphate + Trehalose in the cytosol. Tre phosphatase (EC 3.1.3.12), encoded by TPPC or TPPD or TPPE or TPPF or TPPG or TPPH or TPPJ.

pyruvate decarboxylation, tricarboxylic acid cycle
- Dihydrolipoamide + NAD+ -> H+, proton + Lipoamide + NADH in the mitochondrion. DHL dehydrogenase (EC 1.8.1.4), encoded by 2*(mtLPD1 or mtLPD2).

tricarboxylic acid cycle, oxidative phosphorylation
- Succinate + Ubiquinone -> Fumarate + Ubiquinol in the mitochondrion. SCA dehydrogenase (Q) (EC 1.3.5.1), encoded by (SDH1-1 or SDH1-2) and (SDH2-1 or SDH2-2 or SDH2-3) and (SDH3-1 or SDH3-2) and SDH4 and SDH5 and SDH6 and (SDH7 or SDH7) and SDH8.

photorespiration, glycine synthesis
- Glyoxylate + Glutamate -> Glycine + alpha-Ketoglutarate, 2-Oxoglutarate in the compartment p. Glu:GLX aminotransferase (EC 2.6.1.4), encoded by GGT1 or AOAT2.
- Glyoxylate + Serine -> Glycine + Hydroxypyruvate in the compartment p. Ser:GLX aminotransferase (EC 2.6.1.45), encoded by 2*(AGT).

PRPP synthesis
- ATP + Ribose 5-phosphate -> H+, proton + 5-Phosphoribosyl 1-pyrophosphate + Adenosine 5-phosphate in the chloroplast. R5P diphosphokinase (EC 2.7.6.1), encoded by AT2G35390 or PRS2 or PRS3 or AT2G44530.

actyl-coenzyme A synthesis
- ATP + Citrate + CoA -> ADP + Orthophosphate + Oxaloacetate + Acetyl-Coenzyme A in the cytosol. ATP-Cit lyase (EC 2.3.3.8), encoded by 4*(ACLA-1 or ACLA-2 or ACLA-3) and 4*(ACLB-1 ORAT5G49460).
- ATP + CoA + Acetate -> H+, proton + Diphosphate, Pyrophosphate + Adenosine 5-phosphate + Acetyl-Coenzyme A in the chloroplast. A-CoA synthetase (EC 6.2.1.1), encoded by ACS.

fatty acid synthesis
- ATP + Acetyl-Coenzyme A + Bicarbonate -> H+, proton + ADP + Orthophosphate + Malonyl-Coenzyme A in the chloroplast. A-CoA carboxylase (EC 6.4.1.2), encoded by (CAC1 or BCCP2) and CAC2 and 2*(CAC3) and 2*(accD).
- Malonyl-Coenzyme A + Acyl-carrier protein -> CoA + Malonyl-acyl-carrier-protein in the chloroplast. M-CoA:ACP malonyltransferase (EC 2.3.1.39), encoded by EMB3147.

TRX recycling
- NADPH + Oxidized thioredoxin -> NADP+ + Reduced thioredoxin in the cytosol. Thioredoxin reductase (EC 1.8.1.9), encoded by 2*(NTRB or NTRA or NTRC).

carbon fixation
- H2O, water + CO2, carbon dioxide -> H+, proton + Bicarbonate in the cytosol. HCO3 dehydratase (EC 4.2.1.1), encoded by (ACA5 or ACA3 or ACA4 or ACA6 or ACA2 or ACA1) or 8*(BCA3 or CA2).
- H2O, water + CO2, carbon dioxide -> H+, proton + Bicarbonate in the chloroplast. HCO3 dehydratase (EC 4.2.1.1), encoded by (ACA4 or ACA7 or ACA1) or 8*(BCA3 or BCA4 or BCA6 or CA1 or CA2 or BCA5).

arginine synthesis, UMP synthesis
- H2O, water + 2 ATP + Bicarbonate + Glutamine -> 3 H+, proton + 2 ADP + Orthophosphate + Glutamate + Carbamoyl phosphate in the chloroplast. CBP synthase (EC 6.3.5.5), encoded by CARA and CARB.

arginine synthesis, IMP synthesis, AMP synthesis
- H2O, water + Fumarate -> Malate in the cytosol. Fum hydratase (EC 4.2.1.2), encoded by FUM2.

asparagine synthesis, lysine synthesis, methionine synthesis
- ATP + H2O, water + Glutamine + Aspartate -> H+, proton + Diphosphate, Pyrophosphate + Adenosine 5-phosphate + Glutamate + Asparagine in the cytosol. Asn synthase (EC 6.3.5.4), encoded by ASN2 or ASN3 or ASN1.

isoleucine synthesis, leucine synthesis, valine synthesis
- H+, proton + Pyruvate + ThPP, Thiamine pyrophosphate -> CO2, carbon dioxide + 2-(alpha-Hydroxyethyl)thiamine diphosphate in the chloroplast. AL synthase (EC 2.2.1.6, 1.2.4.1), encoded by 2*(CSR1).

lysine synthesis, methionine synthesis, threonine synthesis
- ATP + Aspartate -> ADP + Aspartyl-4-phosphate in the chloroplast. Asp kinase (EC 2.7.2.4), encoded by 4*(AK-HSDH II or AK-HSDH I or AK-LYS1 or AK3 or CARAB-AK-LYS).

phenylalanine synthesis
- H+, proton + Arogenate -> H2O, water + CO2, carbon dioxide + Phenylalanine in the chloroplast. AGN dehydratase (EC 4.2.1.91), encoded by ADT6 or ADT2 or ADT1 or PD1 or ADT4 or ADT5.

serine racemization
- Serine -> Pyruvate + Ammonia in the cytosol. Ser racemase (EC 4.3.1.18), encoded by SR.

threonine synthesis
- H2O, water + O-Phosphohomoserine -> Orthophosphate + Threonine in the chloroplast. Threonine synthase (EC 4.2.3.1), encoded by 2*(MTO2 or AT1G72810).

tyrosine synthesis
- NADP+ + Arogenate -> NADPH + CO2, carbon dioxide + Tyrosine in the chloroplast. AGN dehydrogenase (EC 1.3.1.78), encoded by AT1G15710.

valine synthesis
- Glutamate + 3-Methyl-2-oxobutanoate -> alpha-Ketoglutarate, 2-Oxoglutarate + Valine in the chloroplast. B.-chain-aa transaminase (EC 2.6.1.42), encoded by BCAT3 or BCAT-2 or ATBCAT-5.
- alpha-Ketoglutarate, 2-Oxoglutarate + Valine -> Glutamate + 3-Methyl-2-oxobutanoate in the chloroplast. B.-chain-aa transaminase (EC 2.6.1.42), encoded by BCAT3 or BCAT-2 or ATBCAT-5.

AMP synthesis
- Aspartate + Inosine 5-phosphate + Guanosine triphosphate -> H+, proton + Orthophosphate + N6-(1,2-Dicarboxyethyl)-AMP + Guanosine diphosphate in the chloroplast. Adenylo-SCA synthase (EC 6.3.4.4), encoded by 2*(ADSS).
- N6-(1,2-Dicarboxyethyl)-AMP -> Adenosine 5-phosphate + Fumarate in the chloroplast. Adenylo-SCA lyase (EC 4.3.2.2), encoded by AT4G18440 or AT1G36280.

CTP synthesis
- ATP + H2O, water + Uridine triphosphate + Glutamine -> ADP + 2 H+, proton + Orthophosphate + Glutamate + Cytidine triphosphate in the cytosol. CTP synthase (EC 6.3.4.2), encoded by emb2742 or AT4G02120 or AT4G20320 or AT2G34890 or AT1G30820.

im-/export
- -> H+, proton in the cytosol. Proton sink/source for charge balancing of im-/export, encoded by unknown gene.
- H+, proton -> in the cytosol. Proton sink/source for charge balancing of im-/export, encoded by unknown gene.

biomass reaction
- 294.862 Starch, X+2 glucose units [chloroplast] + 2.60958 Maltose [cytosol] + 18.4787 Glucose [cytosol] + 0.58559 ATP [cytosol] + 0.61307 Uridine triphosphate [cytosol] + 30.6684 Sucrose [cytosol] + 12.0349 Fructose [cytosol] + 0.57736 Trehalose [cytosol] + 363.883 Cellulose, 2 repeat units [cytosol] + 0.98709 Succinate [mitochondrion] + 67.2073 Fumarate [mitochondrion] + 50.9964 Malate [mitochondrion] + 0.37924 Shikimate [chloroplast] + 779.97 Malonyl-acyl-carrier-protein [chloroplast] + 1.58654 Ornithine [chloroplast] + 51.2643 Glutamine [cytosol] + 101.038 Aspartate [cytosol] + 116.394 Glutamate [cytosol] + 70.5431 Asparagine [cytosol] + 147.499 Serine [cytosol] + 31.1176 Cysteine [cytosol] + 0.09401 GABA, 4-Aminobutyrate [cytosol] + 136.683 Threonine [cytosol] + 273.483 Glycine [cytosol] + 33.615 Methionine [cytosol] + 2.84043 Urea [mitochondrion] + 108.037 Proline [cytosol] + 0.49638 Cytidine triphosphate [cytosol] + 0.40478 Guanosine triphosphate [cytosol] + 0.68091 2-Deoxyadenosine 5-triphosphate [cytosol] + 0.40366 2-Deoxycytidine 5-triphosphate [cytosol] + 0.37141 2-Deoxyguanosine 5-triphosphate [cytosol] + 0.69281 2-Deoxythymidine 5-triphosphate [cytosol] + 230.671 Alanine [cytosol] + 74.6825 Arginine [cytosol] + 103.594 Lysine [cytosol] + 33.2443 Histidine [cytosol] + 89.8269 Isoleucine [cytosol] + 158.771 Leucine [cytosol] + 66.6617 Phenylalanine [cytosol] + 16.871 Tryptophan [cytosol] + 47.0292 Tyrosine [cytosol] + 146.269 Valine [cytosol] -> 3125.54 H+, proton [chloroplast] + 779.97 Acyl-carrier protein [chloroplast]. Light limiting biomass, encoded by unknown gene.